Model Exported from COBRA Toolbox (hongzhonglu/yeast_GEM_multi_omics_analysis): genome-scale metabolic model of Saccharomyces cerevisiae S288C
File BY4741_Stressed_1784042160_C50_BY79.xml in the GitHub repository hongzhonglu/yeast_GEM_multi_omics_analysis.

The model has 2723 reactions, 2449 metabolites and 797 genes. Metabolites by compartment: cytoplasm 2449.

Subsystems (reactions, genes):
- Exchange reaction: 273, 0
- Transport [c, e]: 212, 90
- SLIME reaction: 188, 0
- Glycerophospholipid metabolism: 152, 26
- Glycerolipid metabolism: 128, 28
- Inositol phosphate metabolism: 127, 13
- Transport [c, m]: 108, 23
- Sphingolipid metabolism: 79, 10
- Transport [erm, lp]: 78, 0
- Transport [c, erm]: 72, 3
- Purine metabolism: 70, 40
- Transport [ce, erm]: 52, 1
- Transport [c, n]: 49, 0
- Pyrimidine metabolism: 47, 28
- Transport [er, g]: 40, 0
- Transport [erm, vm]: 40, 0
- Fatty acid degradation: 34, 4
- Transport [c, lp]: 34, 0
- Biosynthesis of unsaturated fatty acids: 33, 7
- Transport [c, v]: 33, 8
- Transport [erm, gm]: 32, 2
- Transport [c, p]: 31, 4
- Transport [c, ce]: 30, 5
- Transport [erm, mm]: 30, 0
- Glycolysis / gluconeogenesis: 28, 44
- Transport [c, er]: 27, 3
- Arginine and proline metabolism: 26, 14
- tRNA metabolism: 24, 26
- Glycine, serine and threonine metabolism: 24, 20
- Terpenoid backbone biosynthesis: 22, 11
- Cysteine and methionine metabolism: 21, 22
- Phenylalanine, tyrosine and tryptophan biosynthesis: 21, 14
- Fatty acid biosynthesis: 21, 10
- Fatty acid ester pathway: 21, 22
- Valine, leucine and isoleucine metabolism: 20, 11
- Steroid biosynthesis: 19, 14
- Citrate cycle (TCA cycle): 18, 24
- Tryptophan metabolism: 17, 13
- N-glycan biosynthesis: 16, 24
- Nicotinate and nicotinamide metabolism: 15, 19
- Sulfur metabolism: 14, 12
- Transport [c, vm]: 14, 1
- Transport [c, mm]: 14, 0
- Pentose phosphate pathway: 13, 19
- Glutathione metabolism: 13, 21
- Transport [c, g]: 13, 2
- Complex alcohol metabolism: 12, 13
- Porphyrin and chlorophyll metabolism: 12, 15
- Pyruvate metabolism: 12, 15
- Oxidative phosphorylation: 12, 55
- Dipeptidases: 12, 3
- Histidine metabolism: 11, 8
- Alanine, aspartate and glutamate metabolism: 11, 13
- Alternate carbon metabolism: 11, 4
- Starch and sucrose metabolism: 10, 23
- Tyrosine metabolism: 10, 7
- Thiamine metabolism: 10, 7
- Riboflavin metabolism: 9, 8
- Pantothenate and coa biosynthesis: 9, 10
- Folate biosynthesis: 9, 7
- Vitamin b6 metabolism: 9, 4
- Growth: 9, 0
- Lysine metabolism: 8, 13
- Fructose and mannose metabolism: 8, 9
- Arginine biosynthesis: 8, 7
- Glyoxylate and dicarboxylate metabolism: 8, 4
- Transport [erm, n]: 8, 0
- Transport [vm, gm]: 8, 0
- Transport [vm, ce]: 8, 0
- Amino sugar and nucleotide sugar metabolism: 7, 9
- Galactose metabolism: 7, 4
- Butanoate metabolism: 6, 5
- Pentose and glucuronate interconversions: 6, 2
- Arachidonic acid metabolism: 6, 1
- Nitrogen metabolism: 6, 2
- Transport [c, gm]: 6, 0
- Methylglyoxal metabolism: 6, 6
- Phenylalanine metabolism: 5, 9
- Transport [p, m]: 5, 0
- Ubiquinone and other terpenoid-quinone biosynthesis: 4, 1
- One carbon pool by folate: 4, 3
- Beta-alanine metabolism: 4, 3
- C5-branched dibasic acid metabolism: 4, 3
- Transport [erm, er]: 4, 0
- Transport [m, mm]: 4, 2
- Glycosylphosphatidylinositol (gpi)-anchor biosynthesis: 3, 4
- Sphingoglycolipid metabolism: 3, 2
- Biotin metabolism: 2, 1
- Propanoate metabolism: 2, 1
- Cellular response to anaerobic conditions: 2, 1
- Superoxide metabolism: 2, 2
- Ascorbate and aldarate metabolism: 2, 1
- Lipoic acid metabolism: 2, 1
- Taurine and hypotaurine metabolism: 2, 0
- Threonylcarbamoyladenosine metabolism: 1, 1
- Insect hormone biosynthesis: 1, 1

Biomass reaction biomass pseudoreaction: 55.3 ATP + 55.3 H2O + lipid + protein + carbohydrate + RNA + DNA + cofactor + ion => 55.3 ADP + biomass + 55.3 H+ + 55.3 phosphate